Histidine metabolism - Buchnera aphidicola JF99 (Acyrthosiphon pisum)
KEGG pathway bajc00340
Organism: Buchnera aphidicola JF99 (Acyrthosiphon pisum) (Prokaryotes > Bacteria > Enterobacteria > Buchnera)
The steps and any description are KEGG's general ones. This genome's genes are matched to them by orthology.
Class: Metabolism > Amino acid metabolism

Histidine biosynthesis, PRPP => histidine (module M00026, partly present)
(1) 5-Phospho-alpha-D-ribose 1-diphosphate <=> 1-(5-Phospho-D-ribosyl)-ATP. 1-(5-Phospho-D-ribosyl)-ATP + Diphosphate <=> ATP + 5-Phospho-alpha-D-ribose 1-diphosphate (R01071, EC 2.4.2.17). Catalysed by ATP phosphoribosyltransferase: hisG (CWS_00495).
(2) 1-(5-Phospho-D-ribosyl)-ATP => Phosphoribosyl-AMP. 1-(5-Phospho-D-ribosyl)-ATP + H2O <=> Phosphoribosyl-AMP + Diphosphate (R04035, EC 3.6.1.31). Catalysed by phosphoribosyl-AMP cyclohydrolase / phosphoribosyl-ATP pyrophosphohydrolase: CWS_00535.
(3) Phosphoribosyl-AMP => 5-(5-Phospho-D-ribosylaminoformimino)-1-(5-phosphoribosyl)-imidazole-4-carboxamide. Phosphoribosyl-AMP + H2O <=> 5-(5-Phospho-D-ribosylaminoformimino)-1-(5-phosphoribosyl)-imidazole-4-carboxamide (R04037, EC 3.5.4.19). Catalysed by phosphoribosyl-AMP cyclohydrolase / phosphoribosyl-ATP pyrophosphohydrolase: CWS_00535.
(4) 5-(5-Phospho-D-ribosylaminoformimino)-1-(5-phosphoribosyl)-imidazole-4-carboxamide <=> N-(5'-Phospho-D-1'-ribulosylformimino)-5-amino-1-(5''-phospho-D-ribosyl)-4-imidazolecarboxamide (R04640, EC 5.3.1.16). Catalysed by phosphoribosylformimino-5-aminoimidazole carboxamide ribotide isomerase: CWS_00525.
(5) N-(5'-Phospho-D-1'-ribulosylformimino)-5-amino-1-(5''-phospho-D-ribosyl)-4-imidazolecarboxamide => D-erythro-1-(Imidazol-4-yl)glycerol 3-phosphate. N-(5'-Phospho-D-1'-ribulosylformimino)-5-amino-1-(5''-phospho-D-ribosyl)-4-imidazolecarboxamide + L-Glutamine <=> D-erythro-1-(Imidazol-4-yl)glycerol 3-phosphate + 1-(5'-Phosphoribosyl)-5-amino-4-imidazolecarboxamide + L-Glutamate (R04558, EC 4.3.2.10). Catalysed by imidazole glycerol-phosphate synthase subunit HisF: CWS_00530; imidazole glycerol-phosphate synthase subunit HisH: hisH (CWS_00520).
(6) D-erythro-1-(Imidazol-4-yl)glycerol 3-phosphate => 3-(Imidazol-4-yl)-2-oxopropyl phosphate. D-erythro-1-(Imidazol-4-yl)glycerol 3-phosphate <=> 3-(Imidazol-4-yl)-2-oxopropyl phosphate + H2O (R03457, EC 4.2.1.19). Catalysed by imidazoleglycerol-phosphate dehydratase / histidinol-phosphatase: CWS_00515.
(7) 3-(Imidazol-4-yl)-2-oxopropyl phosphate <=> L-Histidinol phosphate. Reaction R03243. No gene is listed for this step.
(8) L-Histidinol phosphate => L-Histidinol. L-Histidinol phosphate + H2O <=> L-Histidinol + Orthophosphate (R03013, EC 3.1.3.15). Catalysed by imidazoleglycerol-phosphate dehydratase / histidinol-phosphatase: CWS_00515.
(9) L-Histidinol => L-Histidinal. L-Histidinol + NAD+ <=> L-Histidinal + NADH + H+ (R03012, EC 1.1.1.23). Catalysed by histidinol dehydrogenase: hisD (CWS_00500).
(10) L-Histidinal => L-Histidine. L-Histidinal + H2O + NAD+ <=> L-Histidine + NADH + H+ (R01163, EC 1.1.1.23). Catalysed by histidinol dehydrogenase: hisD.

Further reactions
L-Glutamate + L-Cysteine => gamma-L-Glutamyl-L-cysteine. ATP + L-Glutamate + L-Cysteine <=> ADP + Orthophosphate + gamma-L-Glutamyl-L-cysteine (R00894, EC 6.3.2.2). Catalysed by glutamate---cysteine ligase: CWS_02135.
